# Cardiolipin Biosynthesis CL(14:0/15:0/i-19:0/a-25:0) (SMP0199627)

Organism: Homo sapiens
Category: Metabolic

## Description
Cardiolipin (CL) is an important component of the inner mitochondrial membrane where it constitutes about 20% of the total lipid composition. It is essential for the optimal function of numerous enzymes that are involved in mitochondrial energy metabolism (Wikipedia). Cardiolipin biosynthesis occurs mainly in the mitochondria, but there also exists an alternative synthesis route for CDP-diacylglycerol that takes place in the endoplasmic reticulum. This second route may supplement this pathway. All membrane-localized enzymes are coloured dark green in the image. First, dihydroxyacetone phosphate (or glycerone phosphate) from glycolysis is used by the cytosolic enzyme glycerol-3-phosphate dehydrogenase [NAD(+)] to synthesize sn-glycerol 3-phosphate. Second, the mitochondrial outer membrane enzyme glycerol-3-phosphate acyltransferase esterifies an acyl-group to the sn-1 position of sn-glycerol 3-phosphate to form 1-acyl-sn-glycerol 3-phosphate (lysophosphatidic acid or LPA). Third, the enzyme 1-acyl-sn-glycerol-3-phosphate acyltransferase converts LPA into phosphatidic acid (PA or 1,2-diacyl-sn-glycerol 3-phosphate) by esterifying an acyl-group to the sn-2 position of the glycerol backbone. PA is then transferred to the inner mitochondrial membrane to continue cardiolipin synthesis. Fourth, magnesium-dependent phosphatidate cytidylyltransferase catalyzes the conversion of PA into CDP-diacylglycerol. Fifth, CDP-diacylglycerol--glycerol-3-phosphate 3-phosphatidyltransferase synthesizes phosphatidylglycerophosphate (PGP). Sixth, phosphatidylglycerophosphatase and protein-tyrosine phosphatase dephosphorylates PGP to form phosphatidylglycerol (PG). Last, cardiolipin synthase catalyzes the synthesis of cardiolipin by transferring a phosphatidyl group from a second CDP-diacylglycerol to PG. It requires a divalent metal cation cofactor.

## Reactions among these elements
1. Dihydroxyacetone phosphate + NADH => Glycerol 3-phosphate + NAD; catalysed by Glycerol-3-phosphate dehydrogenase [NAD(+)], cytoplasmic (GPD1)
2. CDP-DG(14:0/15:0) + Glycerol 3-phosphate => PGP(14:0/15:0) + Cytidine monophosphate; catalysed by CDP-diacylglycerol--glycerol-3-phosphate 3-phosphatidyltransferase, mitochondrial
3. Tetradecanoyl-CoA  + Glycerol 3-phosphate => Coenzyme A + LysoPA(14:0/0:0); catalysed by Glycerol-3-phosphate acyltransferase (GPAM), glycerol-3-phosphate acyltransferase
4. LysoPA(14:0/0:0) + Pentadecanoyl-CoA => Coenzyme A + PA(14:0/15:0); catalysed by 1-Acyl-sn-glycerol-3-phosphate acyltransferase epsilon

## Proteins
Glycerol-3-phosphate dehydrogenase [NAD(+)], cytoplasmic (GPD1, P21695); 1-Acyl-sn-glycerol-3-phosphate acyltransferase epsilon (AGPAT5, Q9NUQ2); Phosphatidate cytidylyltransferase 2 (CDS2, O95674); CDP-diacylglycerol--glycerol-3-phosphate 3-phosphatidyltransferase, mitochondrial (PGS1, Q32NB8); Phosphatidylglycerophosphatase and protein-tyrosine phosphatase 1 (PTPMT1, Q8WUK0); Cardiolipin synthase (CRLS1, Q9UJA2); Glycerol-3-phosphate acyltransferase

## Genes in the diagram
GPAM

## Metabolites
CDP-DG(14:0/15:0); CDP-DG(i-19:0/a-25:0); Coenzyme A; Cytidine monophosphate; Cytidine triphosphate; Dihydroxyacetone phosphate; Glycerol 3-phosphate; Hydrogen Ion; LysoPA(14:0/0:0); NAD; NADH; PA(14:0/15:0); Pentadecanoyl-CoA; PG(16:0/16:0); PGP(14:0/15:0); Phosphate; Pyrophosphate; Tetradecanoyl-CoA ; Water

## References
PMID 16678169, PMID 21173190, PMID 22409430, PMID 16460752, PMID 24549054, PMID 7772607, PMID 14702039, PMID 17974005